O-glycan degradation in Escherichia coli 2534 86
Subsystem of AGORA2 Escherichia coli 2534 86, a genome-scale metabolic model of Escherichia coli 2534 86, version 2.01. It holds 5 reactions and 3 genes.

- CMP-N-acetyl-beta-neuraminate(2-) + ganglioside GM1 ⇌ CMP + GD1b + H+ in the cytosol. GD1b synthase, encoded by WP_000347235.1 or EC253486_RS20500.
- N-Acetyl-D-galactosaminyl-1,4-beta-N-acetylneuraminyl-2,3-alpha-D- galactosyl-1,4-beta-D-glucosylceramide + CMP-N-acetyl-beta-neuraminate(2-) ⇌ CMP + GD2 + H+ in the cytosol. GD2 synthase, encoded by EC253486_RS20500 or WP_000347235.1.
- CMP-N-acetyl-beta-neuraminate(2-) + GT1a ⇌ CMP + GQ1 + H+ in the cytosol. GQ1 synthase, encoded by WP_000347235.1 or EC253486_RS20500.
- CMP-N-acetyl-beta-neuraminate(2-) + N-acetylneuraminosyl-D-galactosyl-N-acetyl-D-galactosaminyl-(N-acetylneuraminosyl)-D-galactosyl-D-glucosylceramide dianion ⇌ CMP + GT1b + H+ in the cytosol. GT1b synthase, encoded by WP_000347235.1 or EC253486_RS20500.
- GT1b + H2O → N-acetylneuraminate + GD1b in the cytosol. Sialidase, Cytosol (Neu2), encoded by WP_000871517.1.